AGORA2 Escherichia coli SWW33: Biotin metabolism
Organism: Escherichia coli SWW33
17 reactions and 9 genes.

- L-alanine + H+ + Pimeloyl-CoA ⇌ 8-Amino-7-oxononanoate + CO2 + CoA in the cytosol. 8-amino-7-oxononanoate synthase (EC 2.3.1.47), no gene assigned.
- 8-Amino-7-oxononanoate + S-Adenosyl-L-methionine ⇌ S-Adenosyl-4-methylthio-2-oxobutanoate + 7,8-Diaminononanoate in the cytosol. adenosylmethionine-8-amino-7-oxononanoate transaminase (EC 2.6.1.62), encoded by 1235805.3.530.peg.
- ATP + CO2 + 7,8-Diaminononanoate → ADP + Dethiobiotin + 3 H+ + phosphate in the cytosol. dethiobiotin synthase (EC 6.3.3.3), encoded by 1235805.3.1244.peg or 1235805.3.534.peg.
- S-Adenosyl-L-methionine + Dethiobiotin + Sulfur → Biotin + 5-Deoxyadenosine + H+ + L-methionine in the cytosol. Biotin synthase (EC 2.8.1.6), encoded by 1235805.3.531.peg.
- d-biotin d-sulfoxide + H+ + NADH → Biotin + H2O + NAD+ in the cytosol. Biotin sulfoxide reductase (EC 1.-.-.-), encoded by C827_RS06295.
- d-biotin d-sulfoxide + H+ + NADPH → Biotin + H2O + NADP+ in the cytosol. Biotin sulfoxide reductase (EC 1.-.-.-), encoded by C827_RS06295.
- Holocarboxylase (biotin covalent bound to Lys residue of apoC) + ATP + Bicarbonate → ADP + Carboxybiotin-carboxyl-carrier protein + H+ + phosphate in the cytosol. biotin-carboxyl-carrier-protein:carbon-dioxide ligase (ADP-forming), encoded by C827_RS10990 and C827_RS10995 and unknown gene and C827_RS03195.
- S-Adenosyl-L-methionine + Malonyl-CoA → S-Adenosyl-L-homocysteine + Malonyl-CoA methyl ester in the cytosol. Malonyl-CoA methyltransferase BioC (EC 2.1.1.197), no gene assigned.
- H+ + Malonyl-[acyl-carrier protein] + Malonyl-CoA methyl ester → 3-ketoglutaryl-ACP methyl ester + CO2 + CoA in the cytosol. Malonyl-CoA condensation catalyzed by FabH, no gene assigned.
- 3-ketoglutaryl-ACP methyl ester + H+ + NADPH → 3-hydroxyglutaryl-ACP methyl ester + NADP+ in the cytosol. 3-ketoacyl-ACP-reductase (FabG), no gene assigned.
- 3-hydroxyglutaryl-ACP methyl ester → Enoylglutaryl-ACP methyl ester + H2O in the cytosol. 3-hydroxyacyl-ACP-dehydratase (FabZ), no gene assigned.
- Enoylglutaryl-ACP methyl ester + H+ + NADPH → Glutaryl-ACP methyl ester + NADP+ in the cytosol. Enoyl-ACP-reductase (FabI), no gene assigned.
- Glutaryl-ACP methyl ester + H+ + Malonyl-[acyl-carrier protein] → 3-ketopimeloyl-ACP methyl ester + acyl carrier protein + CO2 in the cytosol. Glutaryl-ACP condensation catalyzed by FabB or FabF, no gene assigned.
- 3-ketopimeloyl-ACP methyl ester + H+ + NADPH → 3-hydroxypimeloyl-ACP methyl ester + NADP+ in the cytosol. 3-ketoacyl-ACP-reductase (FabG), no gene assigned.
- 3-hydroxypimeloyl-ACP methyl ester → Enoylpimeloyl-ACP methyl ester + H2O in the cytosol. 3-hydroxyacyl-ACP-dehydratase (FabZ), no gene assigned.
- Enoylpimeloyl-ACP methyl ester + H+ + NADPH → NADP+ + Pimeloyl-ACP methyl ester in the cytosol. Enoyl-ACP-reductase (FabI), no gene assigned.
- H2O + Pimeloyl-ACP methyl ester → H+ + methanol + Pimeloyl-ACP in the cytosol. Cleavage of ester from pimeloyl-ACP methyl ester (BioH) (EC 3.1.1.85), encoded by 1235805.3.3497_4.peg.